One subsystem of results_no_weight_file (opencobra/cobratoolbox), a genome-scale metabolic model of Escherichia coli str. K-12 substr. MG1655: 42 reactions and 15 genes.
The model file names no subsystems; reactions are grouped by the subsystem or pathway that their identifiers have in BiGG, VMH, KEGG or MetaCyc, so a group may be only a fragment of its pathway.

reaction | equation | compartment | EC | gene rule | PMID
acyl-CoA dehydrogenase (octadecanoyl-CoA) | Flavin adenine dinucleotide oxidized + Stearoyl-CoA (n-C18:0CoA) <=> Flavin adenine dinucleotide reduced + Trans-Octadec-2-enoyl-CoA | cytosol | - | fadE | -
3-hydroxyacyl-CoA dehydratase (3-hydroxyoctadecanoyl-CoA) | (S)-3-Hydroxyoctadecanoyl-CoA <=> H2O + Trans-Octadec-2-enoyl-CoA | cytosol | 4.2.1.134, 4.2.1.17 | (fadB) or (fadJ) | -
3-hydroxyacyl-CoA dehydratase (3-hydroxybutanoyl-CoA) | (S)-3-Hydroxybutanoyl-CoA <=> Crotonoyl-CoA + H2O | cytosol | 4.2.1.150, 4.2.1.17, 4.2.1.55 | (fadB) or (fadJ) | -
acyl-CoA dehydrogenase (butanoyl-CoA) | Butanoyl-CoA + Flavin adenine dinucleotide oxidized <=> Crotonoyl-CoA + Flavin adenine dinucleotide reduced | cytosol | 1.3.3.6, 1.3.8.1, 1.3.8.7 | fadE | -
3-hydroxyacyl-CoA dehydratase (3-hydroxyhexanoyl-CoA) | (S)-3-Hydroxyhexanoyl-CoA <=> H2O + Trans-Hex-2-enoyl-CoA | cytosol | 4.2.1.17, 4.2.1.74 | (fadB) or (fadJ) | -
acyl-CoA dehydrogenase (hexanoyl-CoA) | Flavin adenine dinucleotide oxidized + Hexanoyl-CoA (n-C6:0CoA) <=> Flavin adenine dinucleotide reduced + Trans-Hex-2-enoyl-CoA | cytosol | 1.3.99.3 | fadE | -
3-hydroxyacyl-CoA dehydratase (3-hydroxyoctanoyl-CoA) | (S)-3-Hydroxyoctanoyl-CoA <=> H2O + Trans-Oct-2-enoyl-CoA | cytosol | 4.2.1.17, 4.2.1.74 | (fadJ) or (fadB) | -
acyl-CoA dehydrogenase (octanoyl-CoA) | Flavin adenine dinucleotide oxidized + Octanoyl-CoA (n-C8:0CoA) <=> Flavin adenine dinucleotide reduced + Trans-Oct-2-enoyl-CoA | cytosol | 1.3.3.6, 1.3.8.7, 1.3.8.8 | fadE | -
3-hydroxyacyl-CoA dehydratase (3-hydroxydecanoyl-CoA) | (S)-3-Hydroxydecanoyl-CoA <=> Trans-Dec-2-enoyl-CoA + H2O | cytosol | 4.2.1.17, 4.2.1.74 | (fadB) or (fadJ) | -
acyl-CoA dehydrogenase (decanoyl-CoA) | Decanoyl-CoA (n-C10:0CoA) + Flavin adenine dinucleotide oxidized <=> Trans-Dec-2-enoyl-CoA + Flavin adenine dinucleotide reduced | cytosol | 1.3.99.3 | fadE | -
3-hydroxyacyl-CoA dehydratase (3-hydroxydodecanoyl-CoA) | (S)-3-Hydroxydodecanoyl-CoA <=> Trans-Dodec-2-enoyl-CoA + H2O | cytosol | 4.2.1.17, 4.2.1.74 | (fadB) or (fadJ) | -
acyl-CoA dehydrogenase (dodecanoyl-CoA) | Dodecanoyl-CoA (n-C12:0CoA) + Flavin adenine dinucleotide oxidized <=> Trans-Dodec-2-enoyl-CoA + Flavin adenine dinucleotide reduced | cytosol | 1.3.3.6, 1.3.8.7, 1.3.8.8 | fadE | -
3-hydroxyacyl-CoA dehydratase (3-hydroxytetradecanoyl-CoA) | (S)-3-Hydroxytetradecanoyl-CoA <=> H2O + Trans-Tetradec-2-enoyl-CoA | cytosol | 4.2.1.17, 4.2.1.74 | (fadB) or (fadJ) | -
acyl-CoA dehydrogenase (tetradecanoyl-CoA) | Flavin adenine dinucleotide oxidized + Tetradecanoyl-CoA (n-C14:0CoA) <=> Flavin adenine dinucleotide reduced + Trans-Tetradec-2-enoyl-CoA | cytosol | 1.3.3.6, 1.3.8.7, 1.3.8.8 | fadE | -
3-hydroxyacyl-CoA dehydratase (3-hydroxyhexadecanoyl-CoA) | (S)-3-Hydroxyhexadecanoyl-CoA <=> H2O + Trans-Hexadec-2-enoyl-CoA | cytosol | 4.2.1.17, 4.2.1.74 | (fadB) or (fadJ) | -
acyl-CoA dehydrogenase (hexadecanoyl-CoA) | Flavin adenine dinucleotide oxidized + Palmitoyl-CoA (n-C16:0CoA) <=> Flavin adenine dinucleotide reduced + Trans-Hexadec-2-enoyl-CoA | cytosol | 1.3.3.6, 1.3.8.7, 1.3.8.8 | fadE | -
3-hydroxyacyl-CoA dehydrogenase (acetoacetyl-CoA) | (S)-3-Hydroxybutanoyl-CoA + Nicotinamide adenine dinucleotide => Acetoacetyl-CoA + H+ + Nicotinamide adenine dinucleotide - reduced | cytosol | 1.1.1.35 | (fadB) or (fadJ) | -
acetyl-CoA C-acetyltransferase | 2 Acetyl-CoA <=> Acetoacetyl-CoA + Coenzyme A | cytosol | 2.3.1.9 | atoB | -
3-ketoacyl-CoA thiolase | Acetoacetyl-CoA + Coenzyme A => 2 Acetyl-CoA | cytosol | 2.3.1.9 | (fadI) or (fadA) | -
acetyl-CoA carboxylase | Acetyl-CoA + ATP C10H12N5O13P3 + hco3 => ADP C10H12N5O10P2 + H+ + Malonyl CoA C24H33N7O19P3S + Phosphate | cytosol | 6.4.1.2 | accA and accB and accC and accD | -
Malonyl-CoA-ACP transacylase | ACP + Malonyl CoA C24H33N7O19P3S <=> Coenzyme A + Malonyl-[acyl-carrier protein] | cytosol | 2.3.1.-, 2.3.1.0, 2.3.1.39 | (acpP) and (fabD) | -
beta-ketoacyl-ACP synthase | Acetyl-ACP + H+ + Malonyl-[acyl-carrier protein] => ACP + Acetoacetyl-ACP + CO2 | cytosol | 2.3.1.-, 2.3.1.179, 2.3.1.180 | (fabB) or (fabF) | -
Acetyl-CoA ACP transacylase | ACP + Acetyl-CoA <=> Acetyl-ACP + Coenzyme A | cytosol | 2.3.1.-, 2.3.1.179, 2.3.1.180 | (fabH) and (acpP) | -
beta-ketoacyl-ACP synthase (2) | Acetyl-CoA + H+ + Malonyl-[acyl-carrier protein] => Acetoacetyl-ACP + CO2 + Coenzyme A | cytosol | 2.3.1.180 | fabH | -
Malonyl-ACP decarboxylase | H+ + Malonyl-[acyl-carrier protein] => Acetyl-ACP + CO2 | cytosol | 2.3.1, 4.1.1.87 | fabB | -
3-hydroxyacyl-CoA dehydrogenase (3-oxohexanoyl-CoA) | (S)-3-Hydroxyhexanoyl-CoA + Nicotinamide adenine dinucleotide => 3-Oxohexanoyl-CoA + H+ + Nicotinamide adenine dinucleotide - reduced | cytosol | 1.1.1.211, 1.1.1.35 | (fadB) or (fadJ) | -
3-ketoacyl-CoA thiolase | 3-Oxohexanoyl-CoA + Coenzyme A => Acetyl-CoA + Butanoyl-CoA | cytosol | - | (fadA) or (fadI) | -
3-hydroxyacyl-CoA dehydrogenase (3-oxooctanoyl-CoA) | (S)-3-Hydroxyoctanoyl-CoA + Nicotinamide adenine dinucleotide => 3-Oxooctanoyl-CoA + H+ + Nicotinamide adenine dinucleotide - reduced | cytosol | 1.1.1.211, 1.1.1.35 | (fadJ) or (fadB) | -
3-ketoacyl-CoA thiolase | 3-Oxooctanoyl-CoA + Coenzyme A => Acetyl-CoA + Hexanoyl-CoA (n-C6:0CoA) | cytosol | - | (fadI) or (fadA) | -
3-hydroxyacyl-CoA dehydrogenase (3-oxodecanoyl-CoA) | (S)-3-Hydroxydecanoyl-CoA + Nicotinamide adenine dinucleotide => 3-Oxodecanoyl-CoA + H+ + Nicotinamide adenine dinucleotide - reduced | cytosol | 1.1.1.211, 1.1.1.35 | (fadB) or (fadJ) | -
3-ketoacyl-CoA thiolase | 3-Oxodecanoyl-CoA + Coenzyme A => Acetyl-CoA + Octanoyl-CoA (n-C8:0CoA) | cytosol | - | (fadI) or (fadA) | -
3-hydroxyacyl-CoA dehydrogenase (3-oxododecanoyl-CoA) | (S)-3-Hydroxydodecanoyl-CoA + Nicotinamide adenine dinucleotide => 3-Oxododecanoyl-CoA + H+ + Nicotinamide adenine dinucleotide - reduced | cytosol | 1.1.1.211, 1.1.1.35 | (fadB) or (fadJ) | -
3-ketoacyl-CoA thiolase | 3-Oxododecanoyl-CoA + Coenzyme A => Acetyl-CoA + Decanoyl-CoA (n-C10:0CoA) | cytosol | - | (fadI) or (fadA) | -
3-hydroxyacyl-CoA dehydrogenase (3-oxotetradecanoyl-CoA) | (S)-3-Hydroxytetradecanoyl-CoA + Nicotinamide adenine dinucleotide => 3-Oxotetradecanoyl-CoA + H+ + Nicotinamide adenine dinucleotide - reduced | cytosol | 1.1.1.211, 1.1.1.35 | (fadB) or (fadJ) | -
3-ketoacyl-CoA thiolase | 3-Oxotetradecanoyl-CoA + Coenzyme A => Acetyl-CoA + Dodecanoyl-CoA (n-C12:0CoA) | cytosol | - | (fadA) or (fadI) | -
3-hydroxyacyl-CoA dehydrogenase (3-oxohexadecanoyl-CoA) | (S)-3-Hydroxyhexadecanoyl-CoA + Nicotinamide adenine dinucleotide => 3-Oxohexadecanoyl-CoA + H+ + Nicotinamide adenine dinucleotide - reduced | cytosol | 1.1.1.211, 1.1.1.35 | (fadB) or (fadJ) | -
3-ketoacyl-CoA thiolase | 3-Oxohexadecanoyl-CoA + Coenzyme A => Acetyl-CoA + Tetradecanoyl-CoA (n-C14:0CoA) | cytosol | - | (fadA) or (fadI) | -
3-hydroxyacyl-CoA dehydrogenase (3-oxooctadecanoyl-CoA) | (S)-3-Hydroxyoctadecanoyl-CoA + Nicotinamide adenine dinucleotide => 3oodcoa + H+ + Nicotinamide adenine dinucleotide - reduced | cytosol | 1.1.1.35 | (fadB) or (fadJ) | -
3-ketoacyl-CoA thiolase | 3oodcoa + Coenzyme A => Acetyl-CoA + Palmitoyl-CoA (n-C16:0CoA) | cytosol | - | (fadA) or (fadI) | -
hexadecenoyl-coa cis-trans isomerization | Hexadecenoyl-CoA (n-C16:1CoA) => Trans-Hexadec-2-enoyl-CoA | cytosol | - | fadB | -
Octadecenoyl-coa cis-trans isomerization | Octadecenoyl-CoA (n-C18:1CoA) => Trans-Octadec-2-enoyl-CoA | cytosol | - | fadB | -
tetradecenoyl-coa cis-trans isomerization | Tetradecenoyl-CoA (n-C14:1CoA) => Trans-Tetradec-2-enoyl-CoA | cytosol | - | fadB | -

Genes: atoB, accA, accB, accC, accD, fadE, fabH, acpP, fadB, fadJ, fabB, fabF, fadI, fadA, fabD

Subsystem: Membrane Lipid Metabolism